One subsystem of Path2Models BMID000000141235, a genome-scale metabolic model of Trichodesmium erythraeum (strain IMS101): 10 reactions and 11 genes.
The model assigns no subsystems; reactions are grouped by the KEGG pathway of their KEGG reaction, so a group may be only a fragment of its pathway. Arrows are two-way because the pipeline did not curate directions.

- 2 H(+) + 3 H2O + 3 NADP(+) + hydrogen selenide <-> 5 H(+) + selenous acid + 3 NADPH in the intracellular. Hydrogen selenide:NADP+ oxidoreductase (EC 1.8.1.2, 1.8.1.9), encoded by Tery_1699. KEGG R03596.
- H(+) + selenous acid + 4 glutathione <-> glutathione disulfide(2-) + 3 H2O + selenodiglutathione(2-) in the intracellular. R09367, no gene assigned. KEGG R09367.
- H2O + ATP + hydrogen selenide <-> H(+) + selenophosphate + AMP + phosphate in the intracellular. ATP:selenide, water phosphotransferase (EC 2.7.9.3), encoded by Tery_4785 or MetaCyc_GJDR_4832_MONOMER. KEGG R03595.
- H(+) + phosphate + L-selenocysteinyl-tRNA(Sec) <-> selenophosphate + L-seryl-tRNA(Sec) in the intracellular. selenophosphate:L-seryl-tRNASec selenium transferase (EC 2.9.1.1), no gene assigned. KEGG R08219.
- H(+) + L-alanine zwitterion + an oxidized electron acceptor + hydrogen selenide <-> AH2 + L-selenocysteine zwitterion in the intracellular. L-selenocysteine selenide-lyase (L-alanine-forming) (EC 4.4.1.16), encoded by Tery_4358. KEGG R03599.
- 2 H(+) + selenic acid + ATP <-> 2 H(+) + diphosphate(3-) + adenosine 5'-phosphoselenate in the intracellular. ATP:selenate adenylyltransferase (EC 2.7.7.4), encoded by Tery_2625 or MetaCyc_GJDR_2648_MONOMER. KEGG R04929.
- diphosphate(3-) + AMP + Sem-tRNA(Met) <-> L-selenomethionine + ATP + tRNA(Met) in the intracellular. Selenomethionine:tRNAMet ligase (AMP-forming) (EC 6.1.1.10), encoded by Tery_1806. KEGG R04773.
- 5 H(+) + L-selenomethionine + tetrahydropteroyltri-L-glutamate(4-) <-> 5 H(+) + selenohomocysteine + 5-methyltetrahydropteroyltri-L-glutamate(4-) in the intracellular. 5-methyltetrahydropteroyltri-L-glutamate:L-selenohomocysteine Se-methyltransferase (EC 2.1.1.13, 2.1.1.14), encoded by Tery_0847 or Tery_1073 or Tery_2492 or MetaCyc_GJDR_854_MONOMER. KEGG R09365.
- H2O + Se-methyl-L-selenocysteine zwitterion <-> NH4(+) + pyruvate + methylselenol in the intracellular. Se-methyl-L-selenocysteine methaneselenol-lyase (deaminating; pyruvate-forming) (EC 4.4.1.16), encoded by Tery_4358. KEGG R09366.
- 2 H2O + 2 NADP(+) + methylselenol <-> 2 H(+) + Methylselenic acid + 2 NADPH in the intracellular. methaneselenol:NADP+ oxidoreductase (EC 1.8.1.9), encoded by Tery_1699. KEGG R09372.

Genes: Tery_1699, Tery_4785, MetaCyc_GJDR_4832_MONOMER, Tery_1806, Tery_4358, Tery_2625, MetaCyc_GJDR_2648_MONOMER, Tery_0847, Tery_1073, Tery_2492, MetaCyc_GJDR_854_MONOMER

Subsystem: Selenocompound metabolism